Selenocompound metabolism in an organism or community that the file does not name
Subsystem of Model Exported from COBRA Toolbox (emilpaulitz/PCM), a genome-scale metabolic model of an organism or community that the file does not name. It holds 5 reactions and 12 genes.

1. hydrogen selenide:NADP+ oxidoreductase, EC 1.8.1.9
   3 NADPH + 5 H+, proton + Selenite → 3 H2O, water + 3 NADP+ + Hydrogen selenide  (chloroplast)
   Genes: lcl_NC_050102.1_prot_NP_001136660.2_4399

2. methaneselenol:NADP+ oxidoreductase, EC 1.8.1.9
   2 NADPH + 2 H+, proton + Methylselenic acid ⇌ 2 H2O, water + 2 NADP+ + Methaneselenol  (chloroplast)
   Genes: lcl_NC_050102.1_prot_NP_001136660.2_4399

3. O3-Acetyl-L-serine acetate-lyase (adding hydrogen sulfide), EC 2.5.1.47
   O-Acetyl-L-serine + Hydrogen selenide → Acetate + H+, proton + L-Selenocysteine  (chloroplast)
   Genes: LOC100272829 or LOC100280321 or LOC103651084 or lcl_NC_050098.1_prot_NP_001140754.1_1140 or lcl_NC_050098.1_prot_XP_020405140.1_1141 or lcl_NC_050103.1_prot_NP_001146719.1_260

4. ATP:selenate adenylyltransferase, EC 2.7.7.4
   Adenosine 5-triphosphate + H+, proton + Selenate → Diphosphate, Pyrophosphate + Adenylyl selenate  (chloroplast)
   Genes: LOC100281036 or LOC103625889 or LOC103643994 or lcl_NC_050097.1_prot_NP_001147427.1_3114
   Note: Imported from aragem model, gpr from Uniprot

5. O-phosphorylhomoserine:selenocysteine Se-(3-amino-3-carboxypropyl)transferase;, EC 2.5.1.48
   L-Selenocysteine + O-Phosphorylhomoserine → Orthophosphate + 2 H+, proton + L-Selenocystathionine  (chloroplast)
   Genes: LOC100191523
   Note: Imported from aragem model, gpr from Uniprot

Genes: lcl_NC_050102.1_prot_NP_001136660.2_4399, LOC100272829, LOC100280321, LOC103651084, lcl_NC_050098.1_prot_NP_001140754.1_1140, lcl_NC_050098.1_prot_XP_020405140.1_1141, lcl_NC_050103.1_prot_NP_001146719.1_260, LOC100281036, LOC103625889, LOC103643994, lcl_NC_050097.1_prot_NP_001147427.1_3114, LOC100191523